2,5-xylenol and 3,5-xylenol degradation in an organism or community that the file does not name
Subsystem of C_scindens_ATCC35704 (cumbof/muODE), a genome-scale metabolic model of an organism or community that the file does not name. It holds 9 reactions and 3 genes.

1. 4-Hydroxybenzaldehyde:NADP+ oxidoreductase, EC 1.2.1.96
   H2O + NADP + p-Hydroxybenzaldehyde <-> 2 H+ + NADPH + 4-Hydroxybenzoate  (cytosol)
   Genes: CP036170_1_2215
   KEGG R01294; MetaNetX MNXR106904

2. Phenylethylalcohol:NAD+ oxidoreductase, EC 1.1.1.1
   NAD + 2-phenylethanol <-> H+ + NADH + alpha-Tolualdehyde  (cytosol)
   Genes: CP036170_1_482
   KEGG R02611; MetaNetX MNXR95722

3. (R)-2-Methylmalate hydro-lyase, EC 4.2.1.35
   D-Citramalate <-> H2O + Citraconate  (cytosol)
   Genes: CP036170_1_152
   KEGG R03896; MetaNetX MNXR108509

4. 4-Hydroxyphenylethanol:NAD+ oxidoreductase, EC 1.1.1.1
   NAD + Tyrosol <-> H+ + NADH + 4-Hydroxyphenylacetaldehyde  (cytosol)
   Genes: CP036170_1_482
   KEGG R04304; MetaNetX MNXR108795

5. p-Methylbenzaldehyde:NADP+ oxidoreductase, EC 1.2.1.28
   H2O + NADP + p-Tolualdehyde <-> 2 H+ + NADPH + Toluate  (cytosol)
   Genes: CP036170_1_2215
   KEGG R05289; MetaNetX MNXR109459

6. Benzaldehyde dehydrogenase, EC 1.2.1.28
   H2O + NAD + p-Tolualdehyde <-> 2 H+ + NADH + Toluate  (cytosol)
   Genes: CP036170_1_2215
   MetaNetX MNXR95031

7. rxn03934, EC 1.2.1.28
   H2O + NADP + o-Tolualdehyde <-> 2 H+ + NADPH + o-Toluate  (cytosol)
   Genes: CP036170_1_2215
   KEGG R05663; MetaNetX MNXR109745

8. rxn03935, EC 1.2.1.28
   H2O + NADP + m-Tolualdehyde <-> 2 H+ + NADPH + m-toluate  (cytosol)
   Genes: CP036170_1_2215
   KEGG R05664; MetaNetX MNXR109746

9. Benzaldehyde dehydrogenase, EC 1.2.1.28
   H2O + NAD + m-Tolualdehyde <-> 2 H+ + NADH + m-toluate  (cytosol)
   Genes: CP036170_1_2215
   MetaNetX MNXR94915

Genes: CP036170_1_2215, CP036170_1_482, CP036170_1_152